One subsystem of 159 (SBRG/bigg_models), a genome-scale metabolic model of an organism or community that the file does not name: 271 reactions and 6 genes (part 1 of 2).

1. (R)-Propane-1,2-diol transport via diffusion (extracellular to periplasm)
   (R)-Propane-1,2-diol [extracellular] ⇌ (R)-Propane-1,2-diol [periplasm]
   Genes: SbBS512_E0238 or SbBS512_E2389 or SbBS512_E1614 or SbBS512_E0724

2. (S)-Propane-1,2-diol transport via diffusion (extracellular to periplasm)
   (S)-Propane-1,2-diol [extracellular] ⇌ (S)-Propane-1,2-diol [periplasm]
   Genes: SbBS512_E0238 or SbBS512_E2389 or SbBS512_E1614 or SbBS512_E0724

3. 23cAMP transport via diffusion (extracellular to periplasm)
   2',3'-Cyclic AMP [extracellular] ⇌ 2',3'-Cyclic AMP [periplasm]
   Genes: SbBS512_E0238 or SbBS512_E2389 or SbBS512_E1614 or SbBS512_E0724

4. 23cCMP transport via diffusion (extracellular to periplasm)
   2',3'-Cyclic CMP [extracellular] ⇌ 2',3'-Cyclic CMP [periplasm]
   Genes: SbBS512_E0238 or SbBS512_E2389 or SbBS512_E1614 or SbBS512_E0724

5. 23cGMP transport via diffusion (extracellular to periplasm)
   2',3'-Cyclic GMP [extracellular] ⇌ 2',3'-Cyclic GMP [periplasm]
   Genes: SbBS512_E0238 or SbBS512_E2389 or SbBS512_E1614 or SbBS512_E0724

6. 23cUMP transport via diffusion (extracellular to periplasm)
   2',3'-Cyclic UMP [extracellular] ⇌ 2',3'-Cyclic UMP [periplasm]
   Genes: SbBS512_E0238 or SbBS512_E2389 or SbBS512_E1614 or SbBS512_E0724

7. 2,3-diaminopropionate transport via diffusion
   2,3-diaminopropionate [extracellular] ⇌ 2,3-diaminopropionate [periplasm]
   Genes: SbBS512_E0238 or SbBS512_E2389 or SbBS512_E1614 or SbBS512_E0724

8. Meso-2,6-Diaminoheptanedioate transport via diffusion (extracellular to periplasm)
   meso-2,6-Diaminoheptanedioate [extracellular] ⇌ meso-2,6-Diaminoheptanedioate [periplasm]
   Genes: SbBS512_E0238 or SbBS512_E2389 or SbBS512_E1614 or SbBS512_E0724

9. Dihydroxyphenylacetaldehyde transport via diffusion (extracellular to periplasm)
   3,4-Dihydroxyphenylacetaldehyde [extracellular] ⇌ 3,4-Dihydroxyphenylacetaldehyde [periplasm]
   Genes: SbBS512_E0238 or SbBS512_E2389 or SbBS512_E1614 or SbBS512_E0724

10. 3AMP transport via diffusion (extracellular to periplasm)
   3'-AMP [extracellular] ⇌ 3'-AMP [periplasm]
   Genes: SbBS512_E0238 or SbBS512_E2389 or SbBS512_E1614 or SbBS512_E0724

11. 3CMP transport via diffusion (extracellular to periplasm)
   3'-cmp [extracellular] ⇌ 3'-cmp [periplasm]
   Genes: SbBS512_E0238 or SbBS512_E2389 or SbBS512_E1614 or SbBS512_E0724

12. 3GMP transport via diffusion (extracellular to periplasm)
   3'-GMP [extracellular] ⇌ 3'-GMP [periplasm]
   Genes: SbBS512_E2389 or SbBS512_E1614 or SbBS512_E0724 or SbBS512_E0238

13. 3-hydroxypropionate transport via diffusion (extracellular to periplasm)
   3-Hydroxypropanoate [extracellular] ⇌ 3-Hydroxypropanoate [periplasm]
   Genes: SbBS512_E1614 or SbBS512_E2389 or SbBS512_E0724 or SbBS512_E0238

14. LalaDgluMdap (tripeptide) transport via diffusion (extracellular to periplasm)
   L-alanine-D-glutamate-meso-2,6-diaminoheptanedioate [extracellular] ⇌ L-alanine-D-glutamate-meso-2,6-diaminoheptanedioate [periplasm]
   Genes: SbBS512_E0238 or SbBS512_E2389 or SbBS512_E1614 or SbBS512_E0724

15. 3UMP transport via diffusion (extracellular to periplasm)
   3'-UMP [extracellular] ⇌ 3'-UMP [periplasm]
   Genes: SbBS512_E0238 or SbBS512_E2389 or SbBS512_E1614 or SbBS512_E0724

16. 4-hydroxyphenylacetaldehyde transport via diffusion (extracellular to periplasm)
   4-Hydroxyphenylacetaldehyde [extracellular] ⇌ 4-Hydroxyphenylacetaldehyde [periplasm]
   Genes: SbBS512_E0238 or SbBS512_E2389 or SbBS512_E1614 or SbBS512_E0724

17. LalaDgluMdapDala (pentapeptide) transport via diffusion (extracellular to periplasm)
   L-alanine-D-glutamate-meso-2,6-diaminoheptanedioate-D-alanine [extracellular] ⇌ L-alanine-D-glutamate-meso-2,6-diaminoheptanedioate-D-alanine [periplasm]
   Genes: SbBS512_E0238 or SbBS512_E2389 or SbBS512_E1614 or SbBS512_E0724

18. 5-Dehydro-D-gluconate transport via diffusion (extracellular to periplasm)
   5-Dehydro-D-gluconate [extracellular] ⇌ 5-Dehydro-D-gluconate [periplasm]
   Genes: SbBS512_E0238 or SbBS512_E2389 or SbBS512_E0724 or SbBS512_E1614

19. 5-Methylthio-D-ribose transport via proton diffusion (extracellular to periplasm)
   5-Methylthio-D-ribose [extracellular] ⇌ 5-Methylthio-D-ribose [periplasm]
   Genes: SbBS512_E1614 or SbBS512_E2389 or SbBS512_E0724 or SbBS512_E0238

20. 4-aminobutyrate transport via diffusion (extracellular to periplasm)
   4-Aminobutanoate [extracellular] ⇌ 4-Aminobutanoate [periplasm]
   Genes: SbBS512_E0238 or SbBS512_E2389 or SbBS512_E1614 or SbBS512_E0724

21. Acetoacetate transport via diffusion (extracellular to periplasm)
   Acetoacetate [extracellular] ⇌ Acetoacetate [periplasm]
   Genes: SbBS512_E0238 or SbBS512_E2389 or SbBS512_E1614 or SbBS512_E0724

22. Acetaldehyde transport via diffusion (extracellular to periplasm)
   Acetaldehyde [extracellular] ⇌ Acetaldehyde [periplasm]
   Genes: SbBS512_E0238 or SbBS512_E2389 or SbBS512_E1614 or SbBS512_E0724

23. N-acetyl-D-galactosamine 1-phosphate transport via diffusion (extracellular to periplasm)
   N-Acetyl-D-galactosamine 1-phosphate [extracellular] ⇌ N-Acetyl-D-galactosamine 1-phosphate [periplasm]
   Genes: SbBS512_E0238 or SbBS512_E2389 or SbBS512_E1614 or SbBS512_E0724

24. N-acetyl-D-galactosamine transport via diffusion (extracellular to periplasm)
   N-Acetyl-D-galactosamine [extracellular] ⇌ N-Acetyl-D-galactosamine [periplasm]
   Genes: SbBS512_E0238 or SbBS512_E2389 or SbBS512_E1614 or SbBS512_E0724

25. N-acetyl-D-glucosamine 1-phosphate transport via diffusion (extracellular to periplasm)
   N-Acetyl-D-glucosamine 1-phosphate [extracellular] ⇌ N-Acetyl-D-glucosamine 1-phosphate [periplasm]
   Genes: SbBS512_E0238 or SbBS512_E2389 or SbBS512_E1614 or SbBS512_E0724

26. N-Acetyl-D-glucosamine transport via diffusion (extracellular to periplasm)
   N-Acetyl-D-glucosamine [extracellular] ⇌ N-Acetyl-D-glucosamine [periplasm]
   Genes: SbBS512_E0238 or SbBS512_E2389 or SbBS512_E1614 or SbBS512_E0724

27. N-acetyl-D-mannosamine transport via diffusion (extracellular to periplasm)
   N-Acetyl-D-mannosamine [extracellular] ⇌ N-Acetyl-D-mannosamine [periplasm]
   Genes: SbBS512_E0238 or SbBS512_E2389 or SbBS512_E1614 or SbBS512_E0724

28. N-acetylmuramate transport via diffusion (extracellular to periplasm)
   N-Acetylmuramate [extracellular] → N-Acetylmuramate [periplasm]
   Genes: SbBS512_E0238 or SbBS512_E2389 or SbBS512_E1614 or SbBS512_E0724

29. O-Acetyl-L-serine transport via diffusion (extracellular to periplasm)
   O-Acetyl-L-serine [extracellular] ⇌ O-Acetyl-L-serine [periplasm]
   Genes: SbBS512_E1614 or SbBS512_E0724 or SbBS512_E0238 or SbBS512_E2389

30. Acetate transport via diffusion (extracellular to periplasm)
   Acetate [extracellular] ⇌ Acetate [periplasm]
   Genes: SbBS512_E0238 or SbBS512_E2389 or SbBS512_E1614 or SbBS512_E0724

31. Adenine transport via diffusion (extracellular to periplasm)
   Adenine [extracellular] ⇌ Adenine [periplasm]
   Genes: SbBS512_E0238 or SbBS512_E2389 or SbBS512_E1614 or SbBS512_E0724

32. Agmatine transport via diffusion (extracellular to periplasm)
   Agmatine [extracellular] ⇌ Agmatine [periplasm]
   Genes: SbBS512_E0238 or SbBS512_E2389 or SbBS512_E1614 or SbBS512_E0724

33. Alpha-ketoglutarate transport via diffusion (extracellular to periplasm)
   2-Oxoglutarate [extracellular] ⇌ 2-Oxoglutarate [periplasm]
   Genes: SbBS512_E0238 or SbBS512_E2389 or SbBS512_E1614 or SbBS512_E0724

34. D-alanyl-D-alanine (DalaDala) transport via diffusion (extracellular to periplasm)
   D-Alanyl-D-alanine [extracellular] ⇌ D-Alanyl-D-alanine [periplasm]
   Genes: SbBS512_E0238 or SbBS512_E2389 or SbBS512_E1614 or SbBS512_E0724

35. L-alanine transport via diffusion (extracellular to periplasm)
   L-Alanine [extracellular] ⇌ L-Alanine [periplasm]
   Genes: SbBS512_E0238 or SbBS512_E2389 or SbBS512_E1614 or SbBS512_E0724

36. Allantoin transport via diffusion (extracellular to periplasm)
   Allantoin [extracellular] ⇌ Allantoin [periplasm]
   Genes: SbBS512_E0238 or SbBS512_E2389 or SbBS512_E1614 or SbBS512_E0724

37. Allose transport via diffusion (extracellular to periplasm)
   D-Allose [extracellular] ⇌ D-Allose [periplasm]
   Genes: SbBS512_E0238 or SbBS512_E2389 or SbBS512_E1614 or SbBS512_E0724

38. AMP transport via diffusion (extracellular to periplasm)
   AMP [extracellular] ⇌ AMP [periplasm]
   Genes: SbBS512_E0724 or SbBS512_E2389 or SbBS512_E1614 or SbBS512_E0238

39. GlcNAc-anhMurNAc transport via diffusion (extracellular to periplasm)
   N-Acetyl-D-glucosamine(anhydrous)N-Acetylmuramic acid [extracellular] ⇌ N-Acetyl-D-glucosamine(anhydrous)N-Acetylmuramic acid [periplasm]
   Genes: SbBS512_E0238 or SbBS512_E2389 or SbBS512_E1614 or SbBS512_E0724

40. Arbutin transport via diffusion (extracellular to periplasm)
   Arbutin [extracellular] → Arbutin [periplasm]
   Genes: SbBS512_E0724 or SbBS512_E1614 or SbBS512_E0238 or SbBS512_E2389

41. L-arabinose transport via diffusion (extracellular to periplasm)
   L-Arabinose [extracellular] ⇌ L-Arabinose [periplasm]
   Genes: SbBS512_E0238 or SbBS512_E2389 or SbBS512_E1614 or SbBS512_E0724

42. L-arginine transport via diffusion (extracellular to periplasm)
   L-Arginine [extracellular] ⇌ L-Arginine [periplasm]
   Genes: SbBS512_E0238 or SbBS512_E2389 or SbBS512_E1614 or SbBS512_E0724

43. L-ascorbate transport via diffusion (extracellular to periplasm)
   L-Ascorbate [extracellular] ⇌ L-Ascorbate [periplasm]
   Genes: SbBS512_E0238 or SbBS512_E2389 or SbBS512_E1614 or SbBS512_E0724

44. L-asparagine transport via diffusion (extracellular to periplasm)
   L-Asparagine [extracellular] ⇌ L-Asparagine [periplasm]
   Genes: SbBS512_E0238 or SbBS512_E2389 or SbBS512_E1614 or SbBS512_E0724

45. Arsenite transport via diffusion (extracellular to periplasm)
   arsenite [extracellular] ⇌ arsenite [periplasm]
   Genes: SbBS512_E0238 or SbBS512_E2389 or SbBS512_E1614 or SbBS512_E0724

46. L-aspartate transport via diffusion (extracellular to periplasm)
   L-Aspartate [extracellular] ⇌ L-Aspartate [periplasm]
   Genes: SbBS512_E0238 or SbBS512_E2389 or SbBS512_E1614 or SbBS512_E0724

47. Beta-alanine transport via diffusion (extracellular to periplasm)
   beta-Alanine [extracellular] ⇌ beta-Alanine [periplasm]
   Genes: SbBS512_E0238 or SbBS512_E2389 or SbBS512_E1614 or SbBS512_E0724

48. Biotin transport via diffusion (extracellular to periplasm)
   Biotin [extracellular] ⇌ Biotin [periplasm]
   Genes: SbBS512_E0724 or SbBS512_E1614 or SbBS512_E0238 or SbBS512_E2389

49. Butanesulfonate transport via diffusion (extracellular to periplasm)
   butanesulfonate [extracellular] ⇌ butanesulfonate [periplasm]
   Genes: SbBS512_E0238 or SbBS512_E2389 or SbBS512_E1614 or SbBS512_E0724

50. Butyrate transport via diffusion (extracellular to periplasm)
   Butyrate (n-C4:0) [extracellular] ⇌ Butyrate (n-C4:0) [periplasm]
   Genes: SbBS512_E0238 or SbBS512_E2389 or SbBS512_E1614 or SbBS512_E0724

51. Calcium (Ca+2) transport via diffusion (extracellular to periplasm), EC 3.6.3.8
   Calcium [extracellular] ⇌ Calcium [periplasm]
   Genes: SbBS512_E0238 or SbBS512_E2389 or SbBS512_E1614 or SbBS512_E0724

52. Cadmium (Cd+2) transport via diffusion (extracellular to periplasm)
   Cadmium [extracellular] ⇌ Cadmium [periplasm]
   Genes: SbBS512_E0238 or SbBS512_E2389 or SbBS512_E1614 or SbBS512_E0724

53. L-Cysteinylglycine transport via diffusion (extracellular to periplasm)
   Cys-Gly [extracellular] ⇌ Cys-Gly [periplasm]
   Genes: SbBS512_E0238 or SbBS512_E2389 or SbBS512_E1614 or SbBS512_E0724

54. Choline transport via diffusion (extracellular to periplasm)
   Choline [extracellular] ⇌ Choline [periplasm]
   Genes: SbBS512_E0238 or SbBS512_E2389 or SbBS512_E1614 or SbBS512_E0724

55. Chitobiose transport via diffusion (extracellular to periplasm)
   N,N'-diacetylchitobiose [extracellular] ⇌ N,N'-diacetylchitobiose [periplasm]
   Genes: SbBS512_E0724 or SbBS512_E2389 or SbBS512_E1614 or SbBS512_E0238

56. Citrate transport via diffusion (extracellular to periplasm)
   Citrate [extracellular] ⇌ Citrate [periplasm]
   Genes: SbBS512_E0238 or SbBS512_E2389 or SbBS512_E1614 or SbBS512_E0724

57. Chloride (Cl-1) transport via diffusion (extracellular to periplasm)
   Chloride [extracellular] ⇌ Chloride [periplasm]
   Genes: SbBS512_E0238 or SbBS512_E2389 or SbBS512_E1614 or SbBS512_E0724

58. CMP transport via diffusion (extracellular to periplasm)
   CMP [extracellular] ⇌ CMP [periplasm]
   Genes: SbBS512_E0238 or SbBS512_E2389 or SbBS512_E1614 or SbBS512_E0724

59. Chloramphenicol transport via diffusion (extracellular to periplasm)
   Chloramphenicol [extracellular] ⇌ Chloramphenicol [periplasm]
   Genes: SbBS512_E1614 or SbBS512_E0724 or SbBS512_E2389 or SbBS512_E0238

60. CO2 transport via diffusion (extracellular to periplasm)
   CO2 [extracellular] ⇌ CO2 [periplasm]
   Genes: SbBS512_E0238 or SbBS512_E2389 or SbBS512_E1614 or SbBS512_E0724

61. Cobalt (Co+2) transport via diffusion (extracellular to periplasm)
   Co2+ [extracellular] ⇌ Co2+ [periplasm]
   Genes: SbBS512_E0238 or SbBS512_E2389 or SbBS512_E1614 or SbBS512_E0724

62. D-carnitine transport via diffusion (extracellular to periplasm)
   D-Carnitine [extracellular] ⇌ D-Carnitine [periplasm]
   Genes: SbBS512_E1614 or SbBS512_E0724 or SbBS512_E2389 or SbBS512_E0238

63. L-carnitine transport via diffusion (extracellular to periplasm)
   L-Carnitine [extracellular] ⇌ L-Carnitine [periplasm]
   Genes: SbBS512_E0238 or SbBS512_E2389 or SbBS512_E1614 or SbBS512_E0724

64. Cytosine transport via diffusion (extracellular to periplasm)
   Cytosine [extracellular] ⇌ Cytosine [periplasm]
   Genes: SbBS512_E0238 or SbBS512_E2389 or SbBS512_E1614 or SbBS512_E0724

65. Copper (Cu+2) transport via diffusion (extracellular to periplasm)
   Cu2+ [extracellular] ⇌ Cu2+ [periplasm]
   Genes: SbBS512_E0724 or SbBS512_E0238 or SbBS512_E2389 or SbBS512_E1614

66. Copper (Cu+1) transport via diffusion (extracellular to periplasm)
   Cu+ [extracellular] ⇌ Cu+ [periplasm]
   Genes: SbBS512_E0238 or SbBS512_E2389 or SbBS512_E1614 or SbBS512_E0724

67. Cyanide transport via diffusion (extracellular to periplasm)
   Hydrogen cyanide [extracellular] ⇌ Hydrogen cyanide [periplasm]
   Genes: SbBS512_E0238 or SbBS512_E2389 or SbBS512_E1614 or SbBS512_E0724

68. Cyanate transport via diffusion (extracellular to periplasm)
   Cyanate [extracellular] ⇌ Cyanate [periplasm]
   Genes: SbBS512_E0238 or SbBS512_E2389 or SbBS512_E1614 or SbBS512_E0724

69. D-cysteine transport via diffusion (extracellular to periplasm)
   D-Cysteine [extracellular] ⇌ D-Cysteine [periplasm]
   Genes: SbBS512_E0238 or SbBS512_E2389 or SbBS512_E1614 or SbBS512_E0724

70. L-cysteine transport via diffusion (extracellular to periplasm)
   L-Cysteine [extracellular] ⇌ L-Cysteine [periplasm]
   Genes: SbBS512_E0238 or SbBS512_E2389 or SbBS512_E1614 or SbBS512_E0724

71. Cytidine transport via diffusion (extracellular to periplasm)
   Cytidine [extracellular] ⇌ Cytidine [periplasm]
   Genes: SbBS512_E0238 or SbBS512_E2389 or SbBS512_E1614 or SbBS512_E0724

72. D-LACtex
   D-Lactate [extracellular] ⇌ D-Lactate [periplasm]
   Genes: SbBS512_E0238 or SbBS512_E2389 or SbBS512_E1614 or SbBS512_E0724

73. D-Alanine transport via diffusion (extracellular to periplasm)
   D-Alanine [extracellular] ⇌ D-Alanine [periplasm]
   Genes: SbBS512_E0238 or SbBS512_E2389 or SbBS512_E1614 or SbBS512_E0724

74. DAMP transport via diffusion (extracellular to periplasm)
   dAMP [extracellular] ⇌ dAMP [periplasm]
   Genes: SbBS512_E0238 or SbBS512_E2389 or SbBS512_E1614 or SbBS512_E0724

75. 1,5-Diaminopentane transport via diffusion (extracellular to periplasm)
   1,5-Diaminopentane [extracellular] ⇌ 1,5-Diaminopentane [periplasm]
   Genes: SbBS512_E0238 or SbBS512_E2389 or SbBS512_E1614 or SbBS512_E0724

76. Decanoate transport via diffusion (extracellular to periplasm)
   Decanoate (n-C10:0) [extracellular] ⇌ Decanoate (n-C10:0) [periplasm]
   Genes: SbBS512_E0238 or SbBS512_E2389 or SbBS512_E1614 or SbBS512_E0724

77. DCMP transport via diffusion (extracellular to periplasm)
   dCMP [extracellular] ⇌ dCMP [periplasm]
   Genes: SbBS512_E0238 or SbBS512_E2389 or SbBS512_E1614 or SbBS512_E0724

78. 2-dehydro-3-deoxy-D-gluconate transport via diffusion (extracellular to periplasm)
   2-Dehydro-3-deoxy-D-gluconate [extracellular] ⇌ 2-Dehydro-3-deoxy-D-gluconate [periplasm]
   Genes: SbBS512_E2389 or SbBS512_E1614 or SbBS512_E0724 or SbBS512_E0238

79. DGMP transport via diffusion (extracellular to periplasm)
   dGMP [extracellular] ⇌ dGMP [periplasm]
   Genes: SbBS512_E0238 or SbBS512_E2389 or SbBS512_E1614 or SbBS512_E0724

80. Deoxyguanosine transport via diffusion (extracellular to periplasm)
   Deoxyguanosine [extracellular] ⇌ Deoxyguanosine [periplasm]
   Genes: SbBS512_E0238 or SbBS512_E2389 or SbBS512_E1614 or SbBS512_E0724

81. Dihydroxyacetone transport via diffusion (extracellular to periplasm)
   Dihydroxyacetone [extracellular] ⇌ Dihydroxyacetone [periplasm]
   Genes: SbBS512_E0238 or SbBS512_E2389 or SbBS512_E1614 or SbBS512_E0724

82. DIMP transport via diffusion (extracellular to periplasm)
   dIMP [extracellular] ⇌ dIMP [periplasm]
   Genes: SbBS512_E0238 or SbBS512_E2389 or SbBS512_E1614 or SbBS512_E0724

83. Deoxyinosine transport via diffusion (extracellular to periplasm)
   Deoxyinosine [extracellular] ⇌ Deoxyinosine [periplasm]
   Genes: SbBS512_E0238 or SbBS512_E2389 or SbBS512_E1614 or SbBS512_E0724

84. Dimethyl sulfoxide transport via diffusion (extracellular to periplasm)
   Dimethyl sulfoxide [extracellular] ⇌ Dimethyl sulfoxide [periplasm]
   Genes: SbBS512_E0238 or SbBS512_E2389 or SbBS512_E1614 or SbBS512_E0724

85. Dimethyl sulfide transport via diffusion (extracellular to periplasm)
   Dimethyl sulfide [extracellular] ⇌ Dimethyl sulfide [periplasm]
   Genes: SbBS512_E0238 or SbBS512_E2389 or SbBS512_E1614 or SbBS512_E0724

86. Dopamine transport via diffusion (extracellular to periplasm)
   Dopamine [extracellular] ⇌ Dopamine [periplasm]
   Genes: SbBS512_E0238 or SbBS512_E2389 or SbBS512_E1614 or SbBS512_E0724

87. Doxorubicin transport via diffusion (extracellular to periplasm)
   doxorubicin [extracellular] ⇌ doxorubicin [periplasm]
   Genes: SbBS512_E1614 or SbBS512_E0724 or SbBS512_E2389 or SbBS512_E0238

88. D-serine transport via diffusion (extracellular to periplasm)
   D-Serine [extracellular] ⇌ D-Serine [periplasm]
   Genes: SbBS512_E0238 or SbBS512_E2389 or SbBS512_E1614 or SbBS512_E0724

89. DTMP transport via diffusion (extracellular to periplasm)
   dTMP [extracellular] ⇌ dTMP [periplasm]
   Genes: SbBS512_E0238 or SbBS512_E2389 or SbBS512_E1614 or SbBS512_E0724

90. DUMP transport via diffusion (extracellular to periplasm)
   dUMP [extracellular] ⇌ dUMP [periplasm]
   Genes: SbBS512_E0238 or SbBS512_E2389 or SbBS512_E1614 or SbBS512_E0724

91. Ethanolamine transport via diffusion (extracellular)
   Ethanolamine [extracellular] ⇌ Ethanolamine [periplasm]
   Genes: SbBS512_E0238 or SbBS512_E2389 or SbBS512_E1614 or SbBS512_E0724

92. Ethanesulfonate transport via diffusion (extracellular to periplasm)
   ethanesulfonate [extracellular] ⇌ ethanesulfonate [periplasm]
   Genes: SbBS512_E0238 or SbBS512_E2389 or SbBS512_E1614 or SbBS512_E0724

93. Ethanol transport via diffusion (extracellular to periplasm)
   Ethanol [extracellular] ⇌ Ethanol [periplasm]
   Genes: SbBS512_E0238 or SbBS512_E2389 or SbBS512_E1614 or SbBS512_E0724

94. Fructose 6-phosphate transport via diffusion (extracellular to periplasm)
   D-Fructose 6-phosphate [extracellular] ⇌ D-Fructose 6-phosphate [periplasm]
   Genes: SbBS512_E0238 or SbBS512_E2389 or SbBS512_E1614 or SbBS512_E0724

95. Formaldehyde transport via diffusion (extracellular to periplasm)
   Formaldehyde [extracellular] ⇌ Formaldehyde [periplasm]
   Genes: SbBS512_E0238 or SbBS512_E2389 or SbBS512_E1614 or SbBS512_E0724

96. Iron (II) transport via diffusion (extracellular to periplasm)
   Fe2+ [extracellular] ⇌ Fe2+ [periplasm]
   Genes: SbBS512_E0238 or SbBS512_E2389 or SbBS512_E1614 or SbBS512_E0724

97. Iron (III) transport via diffusion (extracellular to periplasm)
   Fe3+ [extracellular] ⇌ Fe3+ [periplasm]
   Genes: SbBS512_E0238 or SbBS512_E2389 or SbBS512_E1614 or SbBS512_E0724

98. Formate transport via diffusion (extracellular to periplasm)
   Formate [extracellular] ⇌ Formate [periplasm]
   Genes: SbBS512_E0238 or SbBS512_E2389 or SbBS512_E1614 or SbBS512_E0724

99. Fructoselysine transporter via diffusion (extracellular)
   fructoselysine [extracellular] ⇌ fructoselysine [periplasm]
   Genes: SbBS512_E0238 or SbBS512_E2389 or SbBS512_E1614 or SbBS512_E0724

100. D-fructuronate transport via diffusion (extracellular)
   D-Fructuronate [extracellular] ⇌ D-Fructuronate [periplasm]
   Genes: SbBS512_E0238 or SbBS512_E2389 or SbBS512_E1614 or SbBS512_E0724

101. D-fructose transport via diffusion (extracellular to periplasm)
   D-Fructose [extracellular] ⇌ D-Fructose [periplasm]
   Genes: SbBS512_E0238 or SbBS512_E2389 or SbBS512_E1614 or SbBS512_E0724

102. L-fucose transport via diffusion (extracellular to periplasm)
   L-Fucose [extracellular] ⇌ L-Fucose [periplasm]
   Genes: SbBS512_E0238 or SbBS512_E2389 or SbBS512_E1614 or SbBS512_E0724

103. Fumarate transport via diffusion (extracellular to periplasm)
   Fumarate [extracellular] ⇌ Fumarate [periplasm]
   Genes: SbBS512_E0238 or SbBS512_E2389 or SbBS512_E1614 or SbBS512_E0724

104. Fusidic acid transport via diffusion (extracellular to periplasm)
   fusidic acid [extracellular] ⇌ fusidic acid [periplasm]
   Genes: SbBS512_E1614 or SbBS512_E0724 or SbBS512_E2389 or SbBS512_E0238

105. D-glucose 1-phosphate transport via diffusion
   D-Glucose 1-phosphate [extracellular] ⇌ D-Glucose 1-phosphate [periplasm]
   Genes: SbBS512_E0238 or SbBS512_E2389 or SbBS512_E1614 or SbBS512_E0724

106. Glycero-3-phosphocholine transport via diffusion (extracellular to periplasm)
   sn-Glycero-3-phosphocholine [extracellular] ⇌ sn-Glycero-3-phosphocholine [periplasm]
   Genes: SbBS512_E0238 or SbBS512_E2389 or SbBS512_E1614 or SbBS512_E0724

107. Gamma-butyrobetaine transport via diffusion (extracellular to periplasm)
   gamma-butyrobetaine [extracellular] ⇌ gamma-butyrobetaine [periplasm]
   Genes: SbBS512_E0238 or SbBS512_E2389 or SbBS512_E1614 or SbBS512_E0724

108. Glycero-3-phosphoethanolamine transport via diffusion (extracellular to periplasm)
   sn-Glycero-3-phosphoethanolamine [extracellular] ⇌ sn-Glycero-3-phosphoethanolamine [periplasm]
   Genes: SbBS512_E2389 or SbBS512_E1614 or SbBS512_E0724 or SbBS512_E0238

109. Glycerophoglycerol transport via diffusion (extracellular to periplasm)
   Glycerophosphoglycerol [extracellular] ⇌ Glycerophosphoglycerol [periplasm]
   Genes: SbBS512_E0238 or SbBS512_E2389 or SbBS512_E1614 or SbBS512_E0724

110. Glycero-3-phospho-1-inositol transport via diffusion (extracellular to periplasm)
   sn-Glycero-3-phospho-1-inositol [extracellular] ⇌ sn-Glycero-3-phospho-1-inositol [periplasm]
   Genes: SbBS512_E0238 or SbBS512_E2389 or SbBS512_E1614 or SbBS512_E0724

111. Glycerophosphserine transport via diffusion (extracellular to periplasm)
   Glycerophosphoserine [extracellular] ⇌ Glycerophosphoserine [periplasm]
   Genes: SbBS512_E0238 or SbBS512_E2389 or SbBS512_E1614 or SbBS512_E0724

112. Glucose 6-phosphate transport via diffusion (extracellular to periplasm)
   D-Glucose 6-phosphate [extracellular] ⇌ D-Glucose 6-phosphate [periplasm]
   Genes: SbBS512_E0238 or SbBS512_E2389 or SbBS512_E1614 or SbBS512_E0724

113. D-galactose 1-phosphate transport via diffusion (extracellular to periplasm)
   alpha-D-Galactose 1-phosphate [extracellular] ⇌ alpha-D-Galactose 1-phosphate [periplasm]
   Genes: SbBS512_E0238 or SbBS512_E2389 or SbBS512_E1614 or SbBS512_E0724

114. Beta D-galactose transport via diffusion (extracellular to periplasm)
   beta D-Galactose [extracellular] ⇌ beta D-Galactose [periplasm]
   Genes: SbBS512_E0238 or SbBS512_E2389 or SbBS512_E1614 or SbBS512_E0724

115. L-galactonate transport via diffusion (extracellular to periplasm)
   L-Galactonate [extracellular] ⇌ L-Galactonate [periplasm]
   Genes: SbBS512_E0724 or SbBS512_E1614 or SbBS512_E2389 or SbBS512_E0238

116. D-galactonate transport via diffusion (extracellular to periplasm)
   D-Galactonate [extracellular] ⇌ D-Galactonate [periplasm]
   Genes: SbBS512_E0238 or SbBS512_E2389 or SbBS512_E1614 or SbBS512_E0724

117. D-galactarte transport via diffusion (extracellular to periplasm)
   D-Galactarate [extracellular] ⇌ D-Galactarate [periplasm]
   Genes: SbBS512_E0238 or SbBS512_E2389 or SbBS512_E1614 or SbBS512_E0724

118. Galactitol transport via diffusion (extracellular to periplasm)
   Galactitol [extracellular] ⇌ Galactitol [periplasm]
   Genes: SbBS512_E0238 or SbBS512_E2389 or SbBS512_E1614 or SbBS512_E0724

119. D-galacturonate transport via diffusion (extracellular to periplasm)
   D-Galacturonate [extracellular] ⇌ D-Galacturonate [periplasm]
   Genes: SbBS512_E0238 or SbBS512_E2389 or SbBS512_E1614 or SbBS512_E0724

120. D-galactose transport via diffusion (extracellular to periplasm)
   D-Galactose [extracellular] ⇌ D-Galactose [periplasm]
   Genes: SbBS512_E0238 or SbBS512_E2389 or SbBS512_E1614 or SbBS512_E0724

121. D-glucosamine 6-phosphate transport via diffusion (extracellular to periplasm)
   D-Glucosamine 6-phosphate [extracellular] ⇌ D-Glucosamine 6-phosphate [periplasm]
   Genes: SbBS512_E0238 or SbBS512_E2389 or SbBS512_E1614 or SbBS512_E0724

122. D-glucosamine transport via diffusion (extracellular to periplasm)
   D-Glucosamine [extracellular] ⇌ D-Glucosamine [periplasm]
   Genes: SbBS512_E0238 or SbBS512_E2389 or SbBS512_E1614 or SbBS512_E0724

123. GDP transport via diffusion (extracellular to periplasm)
   GDP [extracellular] ⇌ GDP [periplasm]
   Genes: SbBS512_E1614 or SbBS512_E0724 or SbBS512_E2389 or SbBS512_E0238

124. D-gluconate transport via diffusion (extracellular to periplasm)
   D-Gluconate [extracellular] ⇌ D-Gluconate [periplasm]
   Genes: SbBS512_E0238 or SbBS512_E2389 or SbBS512_E1614 or SbBS512_E0724

125. D-glucarate transport via diffusion (extracellular to periplasm)
   D-Glucarate [extracellular] ⇌ D-Glucarate [periplasm]
   Genes: SbBS512_E0238 or SbBS512_E2389 or SbBS512_E1614 or SbBS512_E0724

126. D-glucuronate 1-phosphate transport via diffusion (extracellular to periplasm)
   D-Glucuronate 1-phosphate [extracellular] ⇌ D-Glucuronate 1-phosphate [periplasm]
   Genes: SbBS512_E0238 or SbBS512_E2389 or SbBS512_E1614 or SbBS512_E0724

127. D-glucuronat transport via diffusion (extracellular to periplasm)
   D-Glucuronate [extracellular] ⇌ D-Glucuronate [periplasm]
   Genes: SbBS512_E0238 or SbBS512_E2389 or SbBS512_E1614 or SbBS512_E0724

128. Glucose transport via diffusion (extracellular to periplasm)
   D-Glucose [extracellular] ⇌ D-Glucose [periplasm]
   Genes: SbBS512_E0238 or SbBS512_E2389 or SbBS512_E1614 or SbBS512_E0724

129. L-glutamine transport via diffusion (extracellular to periplasm)
   L-Glutamine [extracellular] ⇌ L-Glutamine [periplasm]
   Genes: SbBS512_E0238 or SbBS512_E2389 or SbBS512_E1614 or SbBS512_E0724

130. Glycine transport via diffusion (extracellular to periplasm)
   Glycine [extracellular] ⇌ Glycine [periplasm]
   Genes: SbBS512_E0238 or SbBS512_E2389 or SbBS512_E1614 or SbBS512_E0724

131. L-glutamate transport via diffusion (extracellular to periplasm)
   L-Glutamate [extracellular] ⇌ L-Glutamate [periplasm]
   Genes: SbBS512_E0238 or SbBS512_E2389 or SbBS512_E1614 or SbBS512_E0724

132. Glyceraldehyde transport via diffusion (extracellular to periplasm)
   D-Glyceraldehyde [extracellular] ⇌ D-Glyceraldehyde [periplasm]
   Genes: SbBS512_E0238 or SbBS512_E2389 or SbBS512_E1614 or SbBS512_E0724

133. Glycine betaine transport via diffusion (extracellular to periplasm)
   Glycine betaine [extracellular] ⇌ Glycine betaine [periplasm]
   Genes: SbBS512_E0238 or SbBS512_E2389 or SbBS512_E1614 or SbBS512_E0724

134. Glycerol-2-phosphate transport via diffusion (extracellular to periplasm)
   Glycerol 2-phosphate [extracellular] ⇌ Glycerol 2-phosphate [periplasm]
   Genes: SbBS512_E0724 or SbBS512_E0238 or SbBS512_E2389 or SbBS512_E1614

Subsystem: Transport, Outer Membrane Porin